Phenylalanine metabolism in Streptococcus thermophilus
Subsystem of Streptococcus_thermophilus (ChildrenGutMicrobialGEMs), a genome-scale metabolic model of Streptococcus thermophilus. It holds 3 reactions.

1. acetaldehyde:NAD+ oxidoreductase (CoA-acetylating), EC 1.2.1.10
   CoA + NAD + Acetaldehyde <=> H+ + Acetyl-CoA + NADH  (cytosol)

2. 2-phenylacetamide amidohydrolase, EC 3.5.1.4
   H+ + H2O + 2-Phenylacetamide <=> NH3 + PACT  (cytosol)

3. L-Phenylalanine:2-oxoglutarate aminotransferase, EC 2.6.1.1
   2-Oxoglutarate + L-Phenylalanine <=> L-Glutamate + Phenylpyruvate  (cytosol)